Transport reactions in Homo sapiens (part 17 of 20)
Subsystem of model_modified (SysBioChalmers/EnzymeConstrained_humanModels), a genome-scale metabolic model of Homo sapiens. It holds 4246 reactions and 635 genes.

3478. Transport of 3Alpha, 7Alpha-Dihydroxy-5Beta-Cholestanate, Sodium Symport (DHCHOLESTANATEt)
   3alpha,7alpha-dihydroxy-5beta-cholestanate [cytosol] + Na+ [cytosol] ⇌ Na+ [extracellular] + 3alpha,7alpha-dihydroxy-5beta-cholestanate [extracellular]
   Genes: SLC10A1
   Evidence: PMID 19498215

3479. Transport of 3Alpha, 7Alpha, 12Alpha-Trihydroxy-5Beta-Cholestanoate, Active Transport (THCHOLSTOICATP)
   3alpha,7alpha,12alpha-trihydroxy-5beta-cholestanate [cytosol] + ATP [cytosol] + H2O [cytosol] → ADP [cytosol] + H+ [cytosol] + Pi [cytosol] + 3alpha,7alpha,12alpha-trihydroxy-5beta-cholestanate [extracellular]
   Genes: ABCB11 or ABCC3 or ABCC11 or ENSG00000276582
   Evidence: PMID 19498215

3480. Transport of 3Alpha, 7Alpha, 12Alpha-Trihydroxy-5Beta-Cholestanoate, Sodium Symport (THCHOLSTOICt)
   3alpha,7alpha,12alpha-trihydroxy-5beta-cholestanate [cytosol] + Na+ [cytosol] ⇌ Na+ [extracellular] + 3alpha,7alpha,12alpha-trihydroxy-5beta-cholestanate [extracellular]
   Genes: SLC10A1
   Evidence: PMID 19498215

3481. Transport of 5Beta-Cholestane-3Alpha, 7Alpha, 26-Triol, Active Transport (XOL7AH3ATP)
   5beta-cholestane-3alpha,7alpha,26-triol [cytosol] + ATP [cytosol] + H2O [cytosol] → ADP [cytosol] + H+ [cytosol] + Pi [cytosol] + 5beta-cholestane-3alpha,7alpha,26-triol [extracellular]
   Genes: ABCB11 or ABCC3 or ABCC11 or ENSG00000276582
   Evidence: PMID 19498215

3482. Transport of 5Beta-Cholestane-3Alpha, 7Alpha, 26-Triol, Sodium Symport (XOL7AH3t)
   5beta-cholestane-3alpha,7alpha,26-triol [cytosol] + Na+ [cytosol] ⇌ Na+ [extracellular] + 5beta-cholestane-3alpha,7alpha,26-triol [extracellular]
   Genes: SLC10A1
   Evidence: PMID 19498215

3483. Transport of 7-Ketolithocholate, Active Transport (7KILTCHOLATP)
   ATP [cytosol] + H2O [cytosol] + 7-Ketolithocholate [cytosol] → ADP [cytosol] + H+ [cytosol] + Pi [cytosol] + 7-Ketolithocholate [extracellular]
   Genes: ABCB11 or ABCC3 or ABCC11 or ENSG00000276582
   Evidence: PMID 19498215

3484. Transport of 7-Ketolithocholate, Sodium Symport (7KILTCHOLt)
   Na+ [cytosol] + 7-Ketolithocholate [cytosol] ⇌ Na+ [extracellular] + 7-Ketolithocholate [extracellular]
   Genes: SLC10A1
   Evidence: PMID 19498215

3485. Transport of Glycylleucine by the Apical Pept1 Amino Acid Transporters (GLYLEUPEPT1tc)
   H+ [extracellular] + Glycylleucine [extracellular] → H+ [cytosol] + Glycylleucine [cytosol]
   Genes: SLC15A1
   Evidence: PMID 7858848, 14965252, 14977407, 10330047

3486. Menaquinone Secretion/ Uptake (Menaquinone 8) (MK8t)
   Menaquinone-8 [cytosol] ⇌ Menaquinone-8 [extracellular]
   Evidence: PMID 25901891

3487. Transport of Phenylpyruvate via Proton Symport (PHPYRte)
   H+ [extracellular] + phenylpyruvate [extracellular] ⇌ H+ [cytosol] + phenylpyruvate [cytosol]
   Genes: SLC16A7 or SLC16A3 or SLC16A1 or ENSG00000281917
   Evidence: PMID 4418160

3488. Transport of Phenylpyruvate via Proton Symport, Mitochondrial (PHPYRtm)
   H+ [mitochondria] + phenylpyruvate [mitochondria] ⇌ H+ [cytosol] + phenylpyruvate [cytosol]
   Genes: MPC1 and MPC2
   Evidence: PMID 22883228, 25748677

3489. Transport of 3-Methoxy-4-Hydroxymandelate, Mitochondrial (3MOX4HOXMtm)
   vanillylmandelate [mitochondria] → vanillylmandelate [cytosol]
   Evidence: PMID 15317907

3490. Transport 3-Methoxy-4-Hydroxymandelate, Extracellular (3MOX4HOXMte)
   vanillylmandelate [cytosol] → vanillylmandelate [extracellular]
   Evidence: PMID 15317907

3491. Transport of Glyoxylate, Extracellular (GLXte)
   glyoxalate [cytosol] → glyoxalate [extracellular]
   Evidence: PMID 17055076, 23966945

3492. 2-Methylbutyrylglycine Transport, Mitochondrial (CE4970tm)
   2-methylbutyrylglycine [mitochondria] → 2-methylbutyrylglycine [cytosol]

3493. 3-Methyl-Crotonyl-Glycine Transport, Mitochondrial (CE2026tm)
   3-methylcrotonoylglycine [mitochondria] → 3-methylcrotonoylglycine [cytosol]

3494. Isovalerylglycine Transport, Mitochondrial (CE4968tm)
   isovalerylglycine [mitochondria] → isovalerylglycine [cytosol]

3495. Transport of N-Acetyl-Tyrosine into Cytosol (ACTYRtc)
   N-Acetyl-Tyrosine [mitochondria] → N-Acetyl-Tyrosine [cytosol]
   Evidence: PMID 7705801, 2507878, 11005799

3496. Secretion of N-Acetyl-Tyrosine (ACTYRte)
   N-Acetyl-Tyrosine [cytosol] → N-Acetyl-Tyrosine [extracellular]
   Evidence: PMID 7705801, 2507878, 11005799

3497. Transport of Succinylacetone (SUCACETOte)
   Succinylacetone [cytosol] → Succinylacetone [extracellular]

3498. Transport of Acetyl-Vanilalanine (NACVANALAtm)
   N-Acetylvanilalanine [mitochondria] → N-Acetylvanilalanine [cytosol]

3499. Secretion of Acetyl-Vanilalanine (NACVANALAte)
   N-Acetylvanilalanine [cytosol] → N-Acetylvanilalanine [extracellular]

3500. Secretion of Vanil-Lactate (VANILLACte)
   Vanil-Lactate [cytosol] → Vanil-Lactate [extracellular]

3501. Transport of 2-Hydroxy-3-Methyl-Valerate (2H3MVte)
   2-Hydroxy-3-Methyl-Valerate [cytosol] ⇌ 2-Hydroxy-3-Methyl-Valerate [extracellular]

3502. Transport of 2-Hydroxy-Isovalerate (2HIVte)
   2-Hydroxy-Isovalerate [cytosol] ⇌ 2-Hydroxy-Isovalerate [extracellular]

3503. Transport of 2-Methyl-3-Hydroxy-Butyrate, Mitochondrial (2M3HBUtm)
   2-Methyl-3-Hydroxy-Butyrate [mitochondria] → 2-Methyl-3-Hydroxy-Butyrate [cytosol]

3504. Transport of 2-Methyl-3-Hydroxy-Butyrate, Extracellular (2M3HBUte)
   2-Methyl-3-Hydroxy-Butyrate [cytosol] → 2-Methyl-3-Hydroxy-Butyrate [extracellular]

3505. Transport of 2-Methyl-3-Oxo-Valerate, Mitochondrial (2M3OVACtm)
   2-Methyl-3-Oxo-Valerate [mitochondria] → 2-Methyl-3-Oxo-Valerate [cytosol]

3506. Transport of 2-Methyl-3-Hydroxy-Valerate (2M3HVACte)
   2-Methyl-3-Hydroxy-Valerate [cytosol] → 2-Methyl-3-Hydroxy-Valerate [extracellular]

3507. Transport of 3-Hydroxy-3-Methyl-Glutarate (3H3MGLTte)
   3-Hydroxy-3-Methyl-Glutarate [cytosol] → 3-Hydroxy-3-Methyl-Glutarate [extracellular]

3508. Transport of 3-Methyl-Glutaconate, Mitochondrial (3MGLUTACtm)
   3-Methyl-Glutaconate [mitochondria] → 3-Methyl-Glutaconate [cytosol]

3509. Transport of 3-Methyl-Glutaconate, Extracellular (3MGLUTACte)
   3-Methyl-Glutaconate [cytosol] → 3-Methyl-Glutaconate [extracellular]

3510. Transport of 3-Methyl-Glutarate (3MGLUTRte)
   3-Methyl-Glutarate [cytosol] → 3-Methyl-Glutarate [extracellular]

3511. Transport of Propionyl-Glycine, Mitochondrial (PPIOGLYtm)
   Propionyl-Glycine [mitochondria] → Propionyl-Glycine [cytosol]

3512. Transport of Propionyl-Glycine, Extracellular (PPIOGLYte)
   Propionyl-Glycine [cytosol] → Propionyl-Glycine [extracellular]

3513. Transport of Mevalonate-Lactone (MVLACte)
   Mevalonate-Lactone [cytosol] → Mevalonate-Lactone [extracellular]
   Evidence: PMID 11522061

3514. Transport of Tiglylglycine, Mitochondrial (TIGGLYtm)
   Tiglyl Glycine [mitochondria] → Tiglyl Glycine [cytosol]

3515. Transport of Tiglylglycine, Extracellular (TIGGLYte)
   Tiglyl Glycine [cytosol] → Tiglyl Glycine [extracellular]

3516. Transport of 3-Hydroxy-Glutarate, Mitochondrial (3OHGLUTACtm)
   3-Hydroxy-Glutarate [mitochondria] → 3-Hydroxy-Glutarate [cytosol]
   Evidence: PMID 16573641, 18348873, 16111821

3517. Transport of 3-Hydroxy-Glutarate, Extracellular (3OHGLUTACte)
   3-Hydroxy-Glutarate [cytosol] → 3-Hydroxy-Glutarate [extracellular]
   Evidence: PMID 16573641, 18348873, 16111821

3518. Transport of Glutaconate, Mitochondrial (GLUTCONtm)
   Glutaconate [mitochondria] → Glutaconate [cytosol]
   Evidence: PMID 15922108

3519. Transport of Glutaconate, Extracellular (GLUTCONte)
   Glutaconate [cytosol] → Glutaconate [extracellular]
   Evidence: PMID 15922108

3520. Transport of 3-Hydroxy-Isovalerate, Mitochondrial (3HIVActm)
   3-Hydroxyisovaleric Acid [mitochondria] → 3-Hydroxyisovaleric Acid [cytosol]
   Evidence: PMID 4684367, 7116632

3521. Transport of 3-Hydroxy-Isovalerate, Extracellular (3HIVActe)
   3-Hydroxyisovaleric Acid [cytosol] → 3-Hydroxyisovaleric Acid [extracellular]
   Evidence: PMID 4684367, 7116632

3522. Transport of 3-Hydroxy-Adipate, Peroxisomal (3HADPACtxc)
   3-Hydroxy-Adipate [peroxisome] → 3-Hydroxy-Adipate [cytosol]
   Evidence: PMID 2739576

3523. Transport of 3-Hydroxy-Adipate, Extracellular (3HADPACte)
   3-Hydroxy-Adipate [cytosol] → 3-Hydroxy-Adipate [extracellular]
   Evidence: PMID 2739576

3524. Transportof 3-Hydroxy-Sebacic Acid, Peroxisomal (3OHSEBACtxc)
   3-Hydroxy-Sebacic Acid [peroxisome] → 3-Hydroxy-Sebacic Acid [cytosol]
   Evidence: PMID 8295400, 14708889, 1444166

3525. Transport of 3-Hydroxy-Sebacic Acid, Extracellular (3OHSEBACte), EC 2.3.1.1
   3-Hydroxy-Sebacic Acid [cytosol] → 3-Hydroxy-Sebacic Acid [extracellular]
   Evidence: PMID 8295400, 14708889, 1444166

3526. Transport of 3-Hydoxy-Suberic Acid, Peroxisomal (3OHSUBACtxc)
   3-Hydoxy-Suberic Acid [peroxisome] → 3-Hydoxy-Suberic Acid [cytosol]
   Evidence: PMID 2001377

3527. Transport of 3-Hydoxy-Suberic Acid, Extracellular (3OHSUBACte)
   3-Hydoxy-Suberic Acid [cytosol] → 3-Hydoxy-Suberic Acid [extracellular]
   Evidence: PMID 2001377

3528. Transport of 5-Hydroxy-Hexanoate, Extracellular (5OHHEXAte), EC 2.6.1.2
   5-Hydroxyhexanoic Acid [cytosol] → 5-Hydroxyhexanoic Acid [extracellular]
   Evidence: PMID 8371066

3529. Transport of 7-Hydroxy-Octanoate, Extracellular (7OHOCTAte)
   7-Hydroxy-Octanoate [cytosol] → 7-Hydroxy-Octanoate [extracellular]
   Evidence: PMID 8799296, 2094705

3530. Transport of Ethylmalonic Acid (ETHMALACte)
   Ethylmalonic Acid [cytosol] → Ethylmalonic Acid [extracellular]
   Evidence: PMID 500826, 8283379, 22133302, 8725270

3531. Transport of Hexanoyl-Glycine (HEXGLYte)
   Hexanoyl-Glycine [cytosol] → Hexanoyl-Glycine [extracellular]
   Evidence: PMID 500826, 8283379, 22133302, 8725270

3532. Transport of Methyl-Succinate (METHSUCCte)
   Methyl-Succinate [cytosol] → Methyl-Succinate [extracellular]
   Evidence: PMID 8799296, 2094705

3533. Transport of Suberyl-Glycine (SUBGLYte)
   Suberyl-Glycine [cytosol] → Suberyl-Glycine [extracellular]
   Evidence: PMID 2775902, 947635

3534. Transport of 4-Hydroxy-Butyrate, Mitochondrial (4OHBUTtmc)
   4-Hydroxy-Butyrate [mitochondria] → 4-Hydroxy-Butyrate [cytosol]
   Evidence: PMID 9553943, 3126356

3535. Transport of 4-Hydroxy-Butyrate, Extracellular (4OHBUTtce)
   4-Hydroxy-Butyrate [cytosol] → 4-Hydroxy-Butyrate [extracellular]
   Evidence: PMID 9553943, 3126356

3536. 1-Alkyl 2-Acylglycerol 3-Phosphocholine Transport (AK2LGCHOLABCt), EC 3.6.3.44, 3.6.3.1
   1-alkyl-2-lysoglycerol-3-phosphocholine [cytosol] + ATP [cytosol] + H2O [cytosol] → 1-alkyl-2-lysoglycerol-3-phosphocholine [extracellular] + ADP [cytosol] + H+ [cytosol] + Pi [cytosol]
   Genes: ABCB4 or ATP8B1 or ATP8B2 or ABCA1 or ATP10A
   Evidence: PMID 9070263, 11355874, 25947375

3537. Transport of 1-Alkyl 2-Acteylglycerol 3-Phosphocholine (PAFABCt), EC 3.6.3.44, 3.6.3.1
   2-acetyl-1-alkyl-sn-glycero-3-phosphocholine [cytosol] + ATP [cytosol] + H2O [cytosol] → 2-acetyl-1-alkyl-sn-glycero-3-phosphocholine [extracellular] + ADP [cytosol] + H+ [cytosol] + Pi [cytosol]
   Genes: ABCB4 or ATP8B1 or ATP8B2 or ABCA1 or ATP10A
   Evidence: PMID 9070263, 11355874, 25947375

3538. Transport of Sphingomyeline (SPHMYLN_HsSECt)
   SM pool [cytosol] → SM pool [extracellular]

3539. Extracellular Transport of Digalactosylceramidesulfate, Active Transport (DIGALSGALSIDEATPte), EC 3.6.3.44
   ATP [cytosol] + digalactosylceramidesulfate [cytosol] + H2O [cytosol] → ADP [cytosol] + digalactosylceramidesulfate [extracellular] + H+ [cytosol] + Pi [cytosol]
   Genes: ABCB1 or ABCC1 or ENSG00000278183

3540. Extracellular Transport of Sphingomyeline, Active Transport (SPHMYLN_HsATPte), EC 3.6.3.44
   ATP [cytosol] + H2O [cytosol] + SM pool [cytosol] → ADP [cytosol] + H+ [cytosol] + Pi [cytosol] + SM pool [extracellular]
   Genes: ABCB1 or ABCC1 or ENSG00000278183

3541. Transport of 2-Hydroxy-Glutarate, Extracellular (2HYDOGte)
   2-Hydroxy-Glutarate [cytosol] → 2-Hydroxy-Glutarate [extracellular]
   Evidence: PMID 16573641

3542. Transport of Glutarate, Extracellular (GLUTARte)
   Glutarate [cytosol] → Glutarate [extracellular]

3543. Transport of 7Z, 10Z-Hexadecadienoic Acid into Cytosol (THEXDDtm)
   7Z,10Z-Hexadecadienoic Acid [mitochondria] + H+ [inner mitochondria] → H+ [mitochondria] + 7Z,10Z-Hexadecadienoic Acid [cytosol]
   Genes: UCP1
   Evidence: PMID 20388489, 18628202, 11446442, 10428973

3544. Transport of 7Z, 10Z-Hexadecadienoic Acid into Extracellular Space (THEXDDte)
   ATP [cytosol] + H2O [cytosol] + 7Z,10Z-Hexadecadienoic Acid [cytosol] → ADP [cytosol] + H+ [cytosol] + Pi [cytosol] + 7Z,10Z-Hexadecadienoic Acid [extracellular]
   Evidence: PMID 24653705, 9831619, 5555776, 23104810

3545. Transport of 7, 10, 13-Hexadecatrienoic Acid into Cytosol (HEXDTRtm)
   (Z,Z,Z)-7,10,13-Hexadecatrienoic Acid [mitochondria] + H+ [inner mitochondria] → H+ [mitochondria] + (Z,Z,Z)-7,10,13-Hexadecatrienoic Acid [cytosol]
   Genes: UCP1
   Evidence: PMID 20388489, 18628202, 11446442, 10428973

3546. Transport of 7, 10, 13-Hexadecatrienoic Acid into Extracellular Space (HEXDTRte)
   ATP [cytosol] + H2O [cytosol] + (Z,Z,Z)-7,10,13-Hexadecatrienoic Acid [cytosol] → ADP [cytosol] + H+ [cytosol] + Pi [cytosol] + (Z,Z,Z)-7,10,13-Hexadecatrienoic Acid [extracellular]
   Evidence: PMID 24653705, 9831619, 5555776, 23104810

3547. Transport of Trans-Delta-2-Heptadecanoic Acid, Mitochondrial (HPDECEtm)
   Trans-Delta-2-Heptadecanoic Acid [mitochondria] + H+ [inner mitochondria] → H+ [mitochondria] + Trans-Delta-2-Heptadecanoic Acid [cytosol]
   Genes: UCP1
   Evidence: PMID 20388489, 18628202, 11446442, 10428973

3548. Transport of Trans-Delta-2-Heptadecanoic Acid, Extracellular (HPDECEte)
   ATP [cytosol] + H2O [cytosol] + Trans-Delta-2-Heptadecanoic Acid [cytosol] → ADP [cytosol] + H+ [cytosol] + Pi [cytosol] + Trans-Delta-2-Heptadecanoic Acid [extracellular]
   Evidence: PMID 24653705, 9831619, 5555776, 23104810

3549. Transport of Trans, Cis, Cis-2, 11, 14-Eicosatrienoic Acid (EIC21114TRte)
   ATP [cytosol] + H2O [cytosol] + Trans,Cis,Cis-2,11,14-Eicosatrienoic Acid [cytosol] → ADP [cytosol] + H+ [cytosol] + Pi [cytosol] + Trans,Cis,Cis-2,11,14-Eicosatrienoic Acid [extracellular]

3550. Transport of 5, 8, 11, 14, 17-Eicosapentenoic Acid, Mitochondrial (5EIPENCtm)
   5,8,11,14,17-Eicosapentenoic Acid [mitochondria] + H+ [inner mitochondria] → H+ [mitochondria] + 5,8,11,14,17-Eicosapentenoic Acid [cytosol]
   Genes: UCP1
   Evidence: PMID 20388489, 18628202, 11446442, 10428973

3551. Transport of 5, 8, 11, 14, 17-Eicosapentenoic Acid, Extracellular Space (5EIPENCte)
   ATP [cytosol] + H2O [cytosol] + 5,8,11,14,17-Eicosapentenoic Acid [cytosol] → ADP [cytosol] + H+ [cytosol] + Pi [cytosol] + 5,8,11,14,17-Eicosapentenoic Acid [extracellular]
   Evidence: PMID 24653705, 9831619, 5555776, 23104810

3552. Transport of Androst-4-Ene-3, 17-Dione, Extracellular (ANDRSTNDNte)
   4-androstene-3,17-dione [cytosol] + ATP [cytosol] + H2O [cytosol] → ADP [cytosol] + H+ [cytosol] + Pi [cytosol] + 4-androstene-3,17-dione [extracellular]
   Genes: ABCB1
   Evidence: PMID 15290871

3553. Transport of 5Alpha-Androstane-3Alpha, 17Beta-Diol, Extracellular (CE2209te)
   5alpha-androstane-3alpha,17beta-diol [cytosol] + ATP [cytosol] + H2O [cytosol] → ADP [cytosol] + H+ [cytosol] + Pi [cytosol] + 5alpha-androstane-3alpha,17beta-diol [extracellular]
   Genes: ABCB1
   Evidence: PMID 15290871

3554. Transport of 2-Hydroxyestradiol-17Beta, Extracellular (C05301te)
   2-hydroxyestradiol-17beta [cytosol] + ATP [cytosol] + H2O [cytosol] → ADP [cytosol] + H+ [cytosol] + Pi [cytosol] + 2-hydroxyestradiol-17beta [extracellular]
   Genes: ABCB1
   Evidence: PMID 15290871

3555. Transport of 2-Methoxyestrone, Extracellular (C05299te)
   2-methoxyestrone [cytosol] + ATP [cytosol] + H2O [cytosol] → ADP [cytosol] + H+ [cytosol] + Pi [cytosol] + 2-methoxyestrone [extracellular]
   Genes: ABCB1
   Evidence: PMID 15290871

3556. Transport of 2-Methoxyestradiol-17Beta, Extracellular (C05302te)
   2-methoxyestradiol-17beta [cytosol] + ATP [cytosol] + H2O [cytosol] → ADP [cytosol] + H+ [cytosol] + Pi [cytosol] + 2-methoxyestradiol-17beta [extracellular]
   Genes: ABCB1
   Evidence: PMID 15290871

3557. Transport of 21-Hydroxyallopregnanolone, Extracellular (CE5072te)
   21-hydroxyallopregnanolone [cytosol] + ATP [cytosol] + H2O [cytosol] → ADP [cytosol] + H+ [cytosol] + Pi [cytosol] + 21-hydroxyallopregnanolone [extracellular]
   Genes: ABCB1
   Evidence: PMID 15290871

3558. Transport of 11-Deoxycortisol, Extracellular (11DOCRTSLte)
   11-deoxycortisol [cytosol] + ATP [cytosol] + H2O [cytosol] → ADP [cytosol] + H+ [cytosol] + Pi [cytosol] + 11-deoxycortisol [extracellular]
   Genes: ABCB1
   Evidence: PMID 15290871

3559. Transport of 11-Deoxycorticosterone, Extracellular (11DOCRTSTRNte)
   11-deoxycorticosterone [cytosol] + ATP [cytosol] + H2O [cytosol] → ADP [cytosol] + H+ [cytosol] + Pi [cytosol] + 11-deoxycorticosterone [extracellular]
   Genes: ABCB1
   Evidence: PMID 15290871

3560. Transport of Pregnenolone, Extracellular (PRGNLONEte)
   ATP [cytosol] + H2O [cytosol] + pregnenolone [cytosol] → ADP [cytosol] + H+ [cytosol] + Pi [cytosol] + pregnenolone [extracellular]
   Genes: ABCB1
   Evidence: PMID 15290871

3561. Transport of Allopregnanolone, Extracellular (CE2211te)
   allopregnanolone [cytosol] + ATP [cytosol] + H2O [cytosol] → ADP [cytosol] + H+ [cytosol] + Pi [cytosol] + allopregnanolone [extracellular]
   Genes: ABCB1
   Evidence: PMID 15290871

3562. Transport of 17Alpha-Hydroxyprogesterone, Extracellular (17AHPRGSTRNte)
   17alpha-hydroxyprogesterone [cytosol] + ATP [cytosol] + H2O [cytosol] → ADP [cytosol] + H+ [cytosol] + Pi [cytosol] + 17alpha-hydroxyprogesterone [extracellular]
   Genes: ABCB1
   Evidence: PMID 15290871

3563. Transport of 17Alpha-Hydroxypregnenolone, Extracellular (17AHPRGNLONEte)
   17alpha-hydroxypregnenolone [cytosol] + ATP [cytosol] + H2O [cytosol] → ADP [cytosol] + H+ [cytosol] + Pi [cytosol] + 17alpha-hydroxypregnenolone [extracellular]
   Genes: ABCB1
   Evidence: PMID 15290871

3564. Transport of 5Alpha-Pregnane-3, 20-Dione, Extracellular (C03681te)
   5alpha-pregnane-3,20-dione [cytosol] + ATP [cytosol] + H2O [cytosol] → ADP [cytosol] + H+ [cytosol] + Pi [cytosol] + 5alpha-pregnane-3,20-dione [extracellular]
   Genes: ABCB1
   Evidence: PMID 15290871

3565. Transport of Pregnenolone Sulfate, Extracellular (PRGNLONESte)
   ATP [cytosol] + H2O [cytosol] + pregnenolone sulfate [cytosol] → ADP [cytosol] + H+ [cytosol] + Pi [cytosol] + pregnenolone sulfate [extracellular]
   Genes: ABCB1
   Evidence: PMID 15290871

3566. Transport of 17Alpha-Hydroxypregnenolone Sulfate, Extracellular (CE1352te)
   17alpha-hydroxypregnenolone sulfate [cytosol] + ATP [cytosol] + H2O [cytosol] → ADP [cytosol] + H+ [cytosol] + Pi [cytosol] + 17alpha-hydroxypregnenolone sulfate [extracellular]
   Genes: ABCB1
   Evidence: PMID 15290871

3567. Transport (ATP-Dependent) into Extracellular Space (CE2006te), EC 3.6.3.44
   4-hydroxy-2-nonenal [cytosol] + ATP [cytosol] + H2O [cytosol] → ADP [cytosol] + H+ [cytosol] + Pi [cytosol] + 4-hydroxy-2-nonenal [extracellular]
   Genes: ABCC1 or ENSG00000278183
   Evidence: PMID 17121932

3568. Transport by Glut-5 Transporter into Extracellular Space (GLCRt1)
   D-glucarate [extracellular] ⇌ D-glucarate [cytosol]
   Genes: SLC2A5
   Evidence: PMID 23084044

3569. 2-Hydroxyphenylacetate Proton Symport, Cytosol (2HYOXPLCte), EC 3.6.3.44
   2-hydroxyphenylacetate [cytosol] + H+ [cytosol] ⇌ H+ [extracellular] + 2-hydroxyphenylacetate [extracellular]
   Genes: SLC16A1 or ENSG00000281917
   Evidence: PMID 15686408

3570. N (8)-Acetylspermidinium Transport, Cytosol (N8ASPMDte)
   N8-acetylspermidine [cytosol] ⇌ N8-acetylspermidine [extracellular]
   Genes: SLC22A1
   Evidence: PMID 23851697

3571. Facilitated Diffusion Through Uniport Oct1 into Extracellular Space (MHISTAte), EC 3.6.3.44
   N-methylhistamine [cytosol] ⇌ N-methylhistamine [extracellular]
   Genes: SLC22A3
   Evidence: PMID 12883891, 16648665

3572. Facilitated Diffusion Through Uniport Oct2 into Extracellular Space (CE4890te2)
   N-methylsalsolinol [cytosol] ⇌ N-methylsalsolinol [extracellular]
   Genes: SLC22A2
   Evidence: PMID 17460754

3573. Transport by Pmat Transporter into Extracellular Space (CE4890te), EC 3.6.3.44
   H+ [cytosol] + N-methylsalsolinol [cytosol] ⇌ H+ [extracellular] + N-methylsalsolinol [extracellular]
   Genes: SLC29A4
   Evidence: PMID 26376205

3574. Facilitated Diffusion Through Uniport Oct2 into Extracellular Space (C09642te), EC 3.6.3.44
   salsolinol [cytosol] ⇌ salsolinol [extracellular]
   Genes: SLC22A2
   Evidence: PMID 17460754

3575. Transport by Monocarboxylate Transporter-2 into Extracellular Space (2OBUTt)
   H+ [extracellular] + 2-oxobutyrate [extracellular] ⇌ 2-oxobutyrate [cytosol] + H+ [cytosol]
   Genes: SLC16A7
   Evidence: PMID 9786900

3576. HMR_5348
   2-oxobutyrate [cytosol] + H+ [cytosol] → 2-oxobutyrate [mitochondria] + H+ [mitochondria]
   Genes: SLC16A8 or SLC16A6 or SLC16A7 or SLC16A3 or SLC16A1 or SLC16A4 or SLC16A5 or ENSG00000281917
   Evidence: PMID 12107270, 12739169, 12829793, 17245649, 18375207, 8476015, 8557697, 9786900

3577. HMR_5349
   2-oxobutyrate [mitochondria] + H+ [inner mitochondria] → 2-oxobutyrate [cytosol] + H+ [mitochondria]
   Genes: SLC16A8 or SLC16A6 or SLC16A7 or SLC16A3 or SLC16A1 or SLC16A4 or SLC16A5 or ENSG00000281917
   Evidence: PMID 17603022, 6240978, 7876265

3578. Transport by ABCg2 into Extracellular Space (PPP9ABCte), EC 3.6.3.44
   ATP [cytosol] + H2O [cytosol] + protoporphyrin [cytosol] → ADP [cytosol] + H+ [cytosol] + Pi [cytosol] + protoporphyrin [extracellular]
   Genes: ABCG2
   Evidence: PMID 20705604

3579. Tyraminium Proton Symport, Cytosol (TYMte2), EC 3.6.3.44
   H+ [cytosol] + tyramine [cytosol] ⇌ H+ [extracellular] + tyramine [extracellular]
   Genes: SLC29A4
   Evidence: PMID 16099839

3580. Tyraminium Transport, Cytosol (TYMte), EC 3.6.3.44
   tyramine [cytosol] ⇌ tyramine [extracellular]
   Genes: SLC22A2 or SLC22A3 or SLC22A1
   Evidence: PMID 16722235

3581. Tryptaminium Transport, Cytosol (TRYPTAte)
   H+ [cytosol] + tryptamine [cytosol] ⇌ H+ [extracellular] + tryptamine [extracellular]
   Genes: SLC29A4
   Evidence: PMID 16099839, 22396231

3582. Transport in via Sodium Symport into Extracellular Space (SELMETHte)
   Na+ [extracellular] + selenomethionine [extracellular] → Na+ [cytosol] + selenomethionine [cytosol]
   Genes: (CLTRN and SLC6A19) or (ACE2 and SLC6A19) or SLC38A1 or SLC38A2 or SLC22A5 or SLC6A14
   Evidence: PMID 2723818

3583. Assumed Passive Diffusion into Extracellular Space (SELMETHt2e)
   selenomethionine [extracellular] ⇌ selenomethionine [cytosol]

3584. Transport (ATP-Dependent) into Extracellular Space (CE7085te)
   5(S)-HEPE [cytosol] + ATP [cytosol] + H2O [cytosol] → ADP [cytosol] + H+ [cytosol] + Pi [cytosol] + 5(S)-HEPE [extracellular]
   Genes: ABCC1 or ABCC4 or ENSG00000278183
   Evidence: PMID 18353444, 23945567

3585. Transport (ATP-Dependent) into Extracellular Space (CE7096te), EC 3.6.3.44
   5,15-DiHETE [cytosol] + ATP [cytosol] + H2O [cytosol] → ADP [cytosol] + H+ [cytosol] + Pi [cytosol] + 5,15-DiHETE [extracellular]
   Genes: ABCC1 or ABCC4 or ENSG00000278183
   Evidence: PMID 18353444, 23945567

3586. Transport (ATP-Dependent) into Extracellular Space (CE4877te)
   15-deoxy-prostaglandin J2 [cytosol] + ATP [cytosol] + H2O [cytosol] → ADP [cytosol] + H+ [cytosol] + Pi [cytosol] + 15-deoxy-prostaglandin J2 [extracellular]
   Genes: ABCC1 or ABCC4 or ENSG00000278183
   Evidence: PMID 12835412, 18353444

3587. Transport (ATP-Dependent) into Extracellular Space (CE1447te), EC 3.6.3.44
   11-dehydro-thromboxane B2 [cytosol] + ATP [cytosol] + H2O [cytosol] → ADP [cytosol] + H+ [cytosol] + Pi [cytosol] + 11-dehydro-thromboxane B2 [extracellular]
   Genes: ABCC1 or ABCC4 or ENSG00000278183
   Evidence: PMID 12835412, 18353444

3588. Transport by Ent1/Ent2 into Extracellular Space (CE2705t)
   quinonoid dihydrobiopterin [extracellular] ⇌ quinonoid dihydrobiopterin [cytosol]
   Genes: SLC29A1 or SLC29A2
   Evidence: PMID 20956085

3589. Export Mediated by ATP Binding Cassette (ABC) Transporters (SPHS1Pt2e), EC 3.6.3.44
   ATP [cytosol] + H2O [cytosol] + sphingosine-1-phosphate [cytosol] → ADP [cytosol] + H+ [cytosol] + Pi [cytosol] + sphingosine-1-phosphate [extracellular]
   Genes: ABCC1 or ABCA1 or ENSG00000278183

3590. Facilitated Diffusion Through Uniport Octs Transporters into Extracellular Space (13DAMPPte)
   1,3-diaminopropane [cytosol] ⇌ 1,3-diaminopropane [extracellular]
   Genes: SLC22A2 or SLC22A3 or SLC22A1
   Evidence: PMID 23458604, 21128598

3591. (3, 4-Dihydroxyphenyl)Acetate (Dopac) Transport, Cytosol (34DHPHAte)
   3,4-dihydroxyphenylacetate [cytosol] ⇌ 3,4-dihydroxyphenylacetate [extracellular]
   Genes: SLC22A8 or SLC22A6
   Evidence: PMID 14737013

3592. 3, 4-Dihydroxymandelate Transport, Cytosol (34DHOXMANDte)
   3,4-dihydroxymandelate [cytosol] ⇌ 3,4-dihydroxymandelate [extracellular]
   Genes: SLC22A8 or SLC22A6
   Evidence: PMID 14737013

3593. 5-Methoxytryptophol Transport, Cytosol (CE6205te)
   5-methoxytryptophol [cytosol] ⇌ 5-methoxytryptophol [extracellular]
   Genes: SLC22A8 or SLC22A6
   Evidence: PMID 14737013

3594. Transport of Isobutyrylglycine into Cytosol (ISOBUTtm)
   isobutyrylglycine [mitochondria] → isobutyrylglycine [cytosol]
   Evidence: PMID 20836999

3595. Transport of Isobutyrylglycine into Extracellular Space (ISOBUTte), EC 3.1.2.2
   isobutyrylglycine [cytosol] → isobutyrylglycine [extracellular]
   Evidence: PMID 20836999

3596. Transport of N-Acetyl-L-Cysteine into Cytosol (NACCYStm)
   N-acetyl-L-cysteine [mitochondria] ⇌ N-acetyl-L-cysteine [cytosol]

3597. Transport of N-Acetyl-L-Cysteine into Extracellular Space (NACCYSte)
   N-acetyl-L-cysteine [cytosol] ⇌ N-acetyl-L-cysteine [extracellular]

3598. Transport of Trans-4-Coumarate, Mitochondrial (T4HCINNMtm)
   4-coumarate [mitochondria] ⇌ 4-coumarate [cytosol]

3599. Transport of 4-Hydroxybenzoate, Extracellular Space (4HBZte)
   4-hydroxybenzoate [cytosol] → 4-hydroxybenzoate [extracellular]

3600. Transport of Succinic Semialdehyde, Mitochondrial (SUCSALtm)
   succinate semialdehyde [mitochondria] ⇌ succinate semialdehyde [cytosol]

3601. Transport of Succinic Semialdehyde, Extracellular Space (SUCSALte), EC 3.1.2.2
   succinate semialdehyde [cytosol] ⇌ succinate semialdehyde [extracellular]

3602. Transport of 15(R)-HEPE, Endoplasmatic Reticulum, Active Transport (CE7081tr)
   15(R)-HEPE [endoplasmic reticulum] + ATP [endoplasmic reticulum] + H2O [endoplasmic reticulum] → 15(R)-HEPE [cytosol] + ADP [endoplasmic reticulum] + H+ [endoplasmic reticulum] + Pi [endoplasmic reticulum]
   Evidence: PMID 24653705, 9831619, 5555776, 23104810

3603. Transport of 15(R)-HEPE, Extracellular Space, Active Transport (CE7081tm), EC 3.1.2.2
   15(R)-HEPE [cytosol] + ATP [cytosol] + H2O [cytosol] → ADP [cytosol] + H+ [cytosol] + Pi [cytosol] + 15(R)-HEPE [extracellular]
   Evidence: PMID 24653705, 9831619, 5555776, 23104810

3604. Transport of Succinic Semialdehyde, Mitochondrial (EGMEtr)
   ecgonine-methyl ester [endoplasmic reticulum] ⇌ ecgonine-methyl ester [cytosol]

3605. Transport of Succinic Semialdehyde, Extracellular Space (EGMEte)
   ecgonine-methyl ester [cytosol] ⇌ ecgonine-methyl ester [extracellular]

3606. Transport of 12 Hydroxy Arachidonic Acid, Endoplasmatic Reticulum, Active Transport (12HARACHDtr)
   12-hydroxy-arachidonate [endoplasmic reticulum] + ATP [endoplasmic reticulum] + H2O [endoplasmic reticulum] → ADP [endoplasmic reticulum] + H+ [endoplasmic reticulum] + Pi [endoplasmic reticulum] + 12-hydroxy-arachidonate [cytosol]
   Evidence: PMID 9831619, 5555776, 23104810

3607. Transport of 12 Hydroxy Arachidonic Acid, Extracellular Space, Active Transport (12HARACHDte)
   ATP [cytosol] + H2O [cytosol] + 12-hydroxy-arachidonate [cytosol] → ADP [cytosol] + H+ [cytosol] + Pi [cytosol] + 12-hydroxy-arachidonate [extracellular]
   Evidence: PMID 9831619, 5555776, 23104810

3608. Transport of 18 Hydroxy Arachidonic Acid, Endoplasmatic Reticulum, Active Transport (18HARACHDtr)
   18-hydroxy-arachidonate [endoplasmic reticulum] + ATP [endoplasmic reticulum] + H2O [endoplasmic reticulum] → ADP [endoplasmic reticulum] + H+ [endoplasmic reticulum] + Pi [endoplasmic reticulum] + 18-hydroxy-arachidonate [cytosol]
   Evidence: PMID 9831619, 5555776, 23104810

3609. Transport of 18 Hydroxy Arachidonic Acid, Extracellular Space, Active Transport (18HARACHDte)
   ATP [cytosol] + H2O [cytosol] + 18-hydroxy-arachidonate [cytosol] → ADP [cytosol] + H+ [cytosol] + Pi [cytosol] + 18-hydroxy-arachidonate [extracellular]
   Evidence: PMID 9831619, 5555776, 23104810

3610. Transport of Squalene, Endoplasmatic Reticulum, within Chylomicron (SQLtr)
   squalene [endoplasmic reticulum] → squalene [cytosol]
   Evidence: PMID 10998465

3611. Transport of Squalene, Extracellular Space, within Chylomicron (SQLte)
   squalene [cytosol] → squalene [extracellular]
   Evidence: PMID 10998465

3612. Transport of 5-Guanidino-2-Oxopentanoic Acid, Peroxisomal (5G2OXPTtx)
   5-guanidino-2-oxopentanoate [peroxisome] ⇌ 5-guanidino-2-oxopentanoate [cytosol]

3613. Transport of 5-Guanidino-2-Oxopentanoic Acid, Extracellular (5G2OXPTte)
   5-guanidino-2-oxopentanoate [cytosol] ⇌ 5-guanidino-2-oxopentanoate [extracellular]

3614. Transport of 3Beta-Hydroxyandrost-5-En-17-One (DHEAte)
   ATP [cytosol] + dehydroepiandrosterone [cytosol] + H2O [cytosol] → ADP [cytosol] + H+ [cytosol] + Pi [cytosol] + dehydroepiandrosterone [extracellular]
   Evidence: PMID 15448171

3615. Transport of 16Alpha-Hydroxydehydroepiandrosterone, Endoplasmatic Reticulum (EANDRSTRNtr)
   16alpha-hydroxydehydroepiandrosterone [endoplasmic reticulum] + ATP [cytosol] + H2O [cytosol] → ADP [cytosol] + H+ [cytosol] + Pi [cytosol] + 16alpha-hydroxydehydroepiandrosterone [cytosol]
   Evidence: PMID 15290871

3616. Transport of 16Alpha-Hydroxydehydroepiandrosterone, Extracellular (EANDRSTRNte)
   ATP [cytosol] + H2O [cytosol] + 16alpha-hydroxydehydroepiandrosterone [cytosol] → ADP [cytosol] + H+ [cytosol] + Pi [cytosol] + 16alpha-hydroxydehydroepiandrosterone [extracellular]
   Genes: ABCB1
   Evidence: PMID 15290871

3617. Transport of 5Alpha-Androstane-3, 17-Dione, Endoplasmatic Reticulum (ANDRSTANDRtr)
   5alpha-androstane-3,17-dione [endoplasmic reticulum] + ATP [cytosol] + H2O [cytosol] → 5alpha-androstane-3,17-dione [cytosol] + ADP [cytosol] + H+ [cytosol] + Pi [cytosol]
   Evidence: PMID 15290871

3618. Transport of 5Alpha-Androstane-3, 17-Dione, Extracellular (ANDRSTANDRte)
   5alpha-androstane-3,17-dione [cytosol] + ATP [cytosol] + H2O [cytosol] → ADP [cytosol] + H+ [cytosol] + Pi [cytosol] + 5alpha-androstane-3,17-dione [extracellular]
   Genes: ABCB1
   Evidence: PMID 15290871

3619. Transport of Estrone, Extracellular (ESTRONEte)
   ATP [cytosol] + estrone [cytosol] + H2O [cytosol] → ADP [cytosol] + H+ [cytosol] + Pi [cytosol] + estrone [extracellular]
   Evidence: PMID 15290871, 11105986

3620. Transport of 2-Hydroxyestrone, Extracellular (C05298te)
   2-hydroxyestrone [cytosol] + ATP [cytosol] + H2O [cytosol] → ADP [cytosol] + H+ [cytosol] + Pi [cytosol] + 2-hydroxyestrone [extracellular]
   Evidence: PMID 15290871, 11105986

3621. Transport of Cholesterol-Ester-Palm, Endoplasmatic Reticulum, within Lipoproteins (HC02020tr)
   cholesterol-ester-palm [endoplasmic reticulum] → cholesterol-ester-palm [cytosol]
   Evidence: PMID 10998465

3622. Transport of Cholesterol-Ester-Palm, Extracellular Space, within Lipoproteins (HC02020te)
   cholesterol-ester-palm [cytosol] → cholesterol-ester-palm [extracellular]
   Evidence: PMID 10998465

3623. Transport of (24S)-24-Hydroxycholesterol, Endoplasmatic Reticulum, within Lipoproteins (XOL24OHtr)
   24-hydroxycholesterol [endoplasmic reticulum] → 24-hydroxycholesterol [cytosol]
   Evidence: PMID 10998465

3624. Transport of (24S)-24-Hydroxycholesterol, Extracellular Space, within Lipoproteins (XOL24OHte)
   24-hydroxycholesterol [cytosol] → 24-hydroxycholesterol [extracellular]
   Evidence: PMID 10998465

3625. Transport of 25-Hydroxycholesterol, Endoplasmatic Reticulum, within Lipoproteins (XOL25OHtr)
   25-hydroxycholesterol [endoplasmic reticulum] → 25-hydroxycholesterol [cytosol]
   Evidence: PMID 10998465

3626. Transport of 25-Hydroxycholesterol, Extracellular Space, within Lipoproteins (XOL25OHte)
   25-hydroxycholesterol [cytosol] → 25-hydroxycholesterol [extracellular]
   Evidence: PMID 10998465

3627. Transport of Desmosterol, Endoplasmatic Reticulum, within Lipoproteins (DSMSTEROLtr)
   desmosterol [endoplasmic reticulum] → desmosterol [cytosol]
   Evidence: PMID 10998465

3628. Transport of Desmosterol, Extracellular Space, within Lipoproteins (DSMSTEROLte)
   desmosterol [cytosol] → desmosterol [extracellular]
   Evidence: PMID 10998465

3629. Transport of 3-Iodo-L-Tyrosine (3ITYR_Lte)
   3-iodo-L-tyrosine [cytosol] + Na+ [extracellular] ⇌ Na+ [cytosol] + 3-iodo-L-tyrosine [extracellular]

3630. Transport of 3, 5-Diiodo-L-Tyrosine (35DIODTYRte)
   3,5-diiodo-L-tyrosine [cytosol] + Na+ [extracellular] ⇌ Na+ [cytosol] + 3,5-diiodo-L-tyrosine [extracellular]

3631. Transport of 13-Cis-Retinoate (13_CIS_RETNte)
   13-cis-retinoate [cytosol] ⇌ 13-cis-retinoate [extracellular]

3632. Transport of 9-Cis-Retinoate (CE1617te)
   9-cis-retinoate [cytosol] ⇌ 9-cis-retinoate [extracellular]

3633. 2, 5-Dihydroxybenzoate Diffusion, Cytosol (HC00460te)
   2,5-dihydroxybenzoate [cytosol] ⇌ 2,5-dihydroxybenzoate [extracellular]

3634. Formyl-N-Acetyl-5-Methoxykynurenamine Diffusion, Cytosol (FNA5MOXAMte)
   formyl-N-acetyl-5-methoxykynurenamine [cytosol] ⇌ formyl-N-acetyl-5-methoxykynurenamine [extracellular]

3635. Peroxynitrite Diffusion, Cytosol (CE5643te)
   peroxynitrite [cytosol] ⇌ peroxynitrite [extracellular]
   Evidence: PMID 19267456

3636. Transport of HomocysteineThiolactone (CE1401te)
   homocysteine-thiolactone [cytosol] ⇌ homocysteine-thiolactone [extracellular]
   Evidence: PMID 22406444

3637. Transport (ATP-Dependent) into Extracellular Space (GLUCYSte)
   ATP [cytosol] + gamma-glutamyl-cysteine [cytosol] + H2O [cytosol] → ADP [cytosol] + H+ [cytosol] + Pi [cytosol] + gamma-glutamyl-cysteine [extracellular]
   Evidence: PMID 12897433

3638. Melatonin Diffusion, Cytosol (MELATNte)
   melatonin [cytosol] → melatonin [extracellular]
   Evidence: PMID 15649735

3639. 6-Hydroxymelatonin Diffusion, Cytosol (6HOXMELATNte)
   6-hydroxymelatonin [cytosol] → 6-hydroxymelatonin [extracellular]

3640. Assumed Passive Diffusion into Extracellular Space (C10164te)
   picolinic acid [cytosol] ⇌ picolinic acid [extracellular]

3641. Assumed Passive Diffusion into Extracellular Space (C05767te)
   uroporphyrin I [cytosol] ⇌ uroporphyrin I [extracellular]

3642. Assumed Passive Diffusion into Extracellular Space (PPBNGte)
   porphobilinogen [cytosol] ⇌ porphobilinogen [extracellular]

3643. Assumed Passive Diffusion into Extracellular Space (12PPDRte)
   propane-1,2-diol [cytosol] ⇌ propane-1,2-diol [extracellular]

3644. Assumed Passive Diffusion into Extracellular Space (AMETAMte)
   S-adenosylmethioninamine [cytosol] ⇌ S-adenosylmethioninamine [extracellular]
   Evidence: PMID 12031851

3645. Assumed Passive Diffusion into Extracellular Space (XYLULte)
   L-xylulose [cytosol] ⇌ L-xylulose [extracellular]

3646. Assumed Passive Diffusion into Extracellular Space (XYLUDte)
   D-xylulose [cytosol] ⇌ D-xylulose [extracellular]

3647. Assumed Passive Diffusion into Extracellular Space (GLCNte)
   D-gluconic acid [cytosol] ⇌ D-gluconic acid [extracellular]

3648. Assumed Passive Diffusion into Extracellular Space (CE0737te)
   malonic-dialdehyde [cytosol] ⇌ malonic-dialdehyde [extracellular]
   Evidence: PMID 7132582

3649. Assumed Passive Diffusion into Extracellular Space (CH4Ste)
   Methanethiol [cytosol] ⇌ Methanethiol [extracellular]

3650. Assumed Passive Diffusion into Extracellular Space (IM4ACte)
   imidazole-4-acetate [extracellular] ⇌ imidazole-4-acetate [cytosol]

3651. Passive Diffusion into Extracellular Space (SPHGNte)
   sphinganine [extracellular] ⇌ sphinganine [cytosol]
   Evidence: PMID 16009329, 25133174

3652. HMR_8737
   sphinganine [cytosol] ⇌ sphinganine [endoplasmic reticulum]

3653. Sphinganine Intracellular Transport (SPHGNtn)
   sphinganine [cytosol] ⇌ sphinganine [nucleus]

3654. Sphinganine Intracellular Transport (SPHGNtg)
   sphinganine [cytosol] ⇌ sphinganine [Golgi apparatus]

3655. Assumed Passive Diffusion into Extracellular Space (C13856te)
   2-arachidonoylglycerol [cytosol] ⇌ 2-arachidonoylglycerol [extracellular]
   Evidence: PMID 16808043, 25817877

3656. Transport (ATP-Dependent) into Extracellular Space (CE2049te)
   12,13-hydroxyoctadec-9(z)-enoate [cytosol] + ATP [cytosol] + H2O [cytosol] → ADP [cytosol] + H+ [cytosol] + Pi [cytosol] + 12,13-hydroxyoctadec-9(z)-enoate [extracellular]
   Evidence: PMID 9831619, 5555776, 23104810

3657. Transport (ATP-Dependent) into Extracellular Space (CE2047te)
   9,10-hydroxyoctadec-12(Z)-enoate [cytosol] + ATP [cytosol] + H2O [cytosol] → ADP [cytosol] + H+ [cytosol] + Pi [cytosol] + 9,10-hydroxyoctadec-12(Z)-enoate [extracellular]
   Evidence: PMID 9831619, 5555776, 23104810

3658. Transport to Extracellular Space (FDPte)
   fructose-1,6-bisphosphate [cytosol] ⇌ fructose-1,6-bisphosphate [extracellular]

3659. Transport of Cocaine (COKEte)
   cocaine [extracellular] ⇌ cocaine [cytosol]

3660. Transport of Cocaine, Endoplasmic Reticulum (COKEtr)
   cocaine [cytosol] ⇌ cocaine [endoplasmic reticulum]

3661. Transport of 5-Amino-2-Oxopentanoic Acid, Peroxisome (5A2OPNTNtx)
   5-amino-2-oxopentanoic acid [peroxisome] ⇌ 5-amino-2-oxopentanoic acid [cytosol]

3662. Transport of 5-Amino-2-Oxopentanoic Acid, Extracellular (5A2OPNTNte)
   5-amino-2-oxopentanoic acid [cytosol] ⇌ 5-amino-2-oxopentanoic acid [extracellular]

3663. Transport of Lanosterol, Endoplasmic Reticulum (LANOSTtr)
   lanosterol [endoplasmic reticulum] → lanosterol [cytosol]